SRR9275250.asm1 (Gibbons-Lab/2021_microbiome_course_data): Glycerophospholipid metabolism
Organism: an organism or community that the file does not name
88 reactions and 9 genes.
The model file names no subsystems; reactions are grouped by the subsystem or pathway that their identifiers have in BiGG, VMH, KEGG or MetaCyc, so a group may be only a fragment of its pathway.

reaction | equation | compartment | EC | gene rule | PMID
2AGPEAT120: 2-acyl-glycerophospho-ethanolamine acyltransferase (n-C12:0) | 2-Acyl-sn-glycero-3-phosphoethanolamine (n-C12:0) + ATP + Dodecanoate (n-C12:0) → AMP + Phosphatidylethanolamine (didodecanoyl, n-C12:0) + Diphosphate | cytosol | - | k141_26_69 | -
2AGPEAT140: 2-acyl-glycerophospho-ethanolamine acyltransferase (n-C14:0) | 2-Acyl-sn-glycero-3-phosphoethanolamine (n-C14:0) + ATP + Tetradecanoate (n-C14:0) → AMP + Phosphatidylethanolamine (ditetradecanoyl, n-C14:0) + Diphosphate | cytosol | - | k141_26_69 | -
2AGPEAT160: 2-acyl-glycerophospho-ethanolamine acyltransferase (n-C16:0) | 2-Acyl-sn-glycero-3-phosphoethanolamine (n-C16:0) + ATP + Hexadecanoate (n-C16:0) → AMP + Phosphatidylethanolamine (dihexadecanoyl, n-C16:0) + Diphosphate | cytosol | 2.3.1.40 | k141_26_69 | -
2AGPEAT180: 2-acyl-glycerophospho-ethanolamine acyltransferase (n-C18:0) | 2-Acyl-sn-glycero-3-phosphoethanolamine (n-C18:0) + ATP + Octadecanoate (n-C18:0) → AMP + Phosphatidylethanolamine (dioctadecanoyl, n-C18:0) + Diphosphate | cytosol | 2.3.1.40 | k141_26_69 | -
2AGPEAT181: 2-acyl-glycerophospho-ethanolamine acyltransferase (n-C18:1) | 2-Acyl-sn-glycero-3-phosphoethanolamine (n-C18:1) + ATP + Octadecenoate (n-C18:1) → AMP + Phosphatidylethanolamine (dioctadec-11-enoyl, n-C18:1) + Diphosphate | cytosol | - | k141_26_69 | -
2AGPGAT120: 2-acyl-glycerophospho-glycerol acyltransferase (n-C12:0) | 2-Acyl-sn-glycero-3-phosphoglycerol (n-C12:0) + ATP + Dodecanoate (n-C12:0) → AMP + Phosphatidylglycerol (didodecanoyl, n-C12:0) + Diphosphate | cytosol | - | k141_26_69 | -
2AGPGAT140: 2-acyl-glycerophospho-glycerol acyltransferase (n-C14:0) | 2-Acyl-sn-glycero-3-phosphoglycerol (n-C14:0) + ATP + Tetradecanoate (n-C14:0) → AMP + Phosphatidylglycerol (ditetradecanoyl, n-C14:0) + Diphosphate | cytosol | - | k141_26_69 | -
2AGPGAT160: 2-acyl-glycerophospho-glycerol acyltransferase (n-C16:0) | 2-Acyl-sn-glycero-3-phosphoglycerol (n-C16:0) + ATP + Hexadecanoate (n-C16:0) → AMP + Phosphatidylglycerol (dihexadecanoyl, n-C16:0) + Diphosphate | cytosol | - | k141_26_69 | -
CLPNS160: Cardiolipin synthase (n-C16:0) | 2 Phosphatidylglycerol (dihexadecanoyl, n-C16:0) ⇌ Cardiolipin (tetrahexadecanoyl, n-C16:0) + Glycerol | cytosol | - | - | -
CLS | CDP-1,2-dihexadecanoylglycerol + Phosphatidylglycerol (dihexadecanoyl, n-C16:0) ⇌ Cardiolipin (tetrahexadecanoyl, n-C16:0) + CMP + H+ | cytosol | - | - | -
2AGPGAT180: 2-acyl-glycerophospho-glycerol acyltransferase (n-C18:0) | 2-Acyl-sn-glycero-3-phosphoglycerol (n-C18:0) + ATP + Octadecanoate (n-C18:0) → AMP + Phosphatidylglycerol (dioctadecanoyl, n-C18:0) + Diphosphate | cytosol | - | k141_26_69 | -
2AGPGAT181: 2-acyl-glycerophospho-glycerol acyltransferase (n-C18:1) | 2-Acyl-sn-glycero-3-phosphoglycerol (n-C18:1) + ATP + Octadecenoate (n-C18:1) → AMP + Phosphatidylglycerol (dioctadec-11-enoyl, n-C18:1) + Diphosphate | cytosol | - | k141_26_69 | -
DAGK140: Diacylglycerol kinase (n-C14:0) | 1,2-Diacyl-sn-glycerol (ditetradecanoyl, n-C14:0) + ATP → ADP + H+ + 1,2-ditetradecanoyl-sn-glycerol 3-phosphate | cytosol | - | - | -
DASYN140: CDP-diacylglycerol synthetase (n-C14:0) | CTP + H+ + 1,2-ditetradecanoyl-sn-glycerol 3-phosphate → CDP-1,2-ditetradecanoylglycerol + Diphosphate | cytosol | 2.7.7.41 | k141_3_9 | -
PGSA140: Phosphatidylglycerol synthase (n-C14:0) | CDP-1,2-ditetradecanoylglycerol + Glycerol 3-phosphate → CMP + H+ + Phosphatidylglycerophosphate (ditetradecanoyl, n-C14:0) | cytosol | - | k141_5_46 or k141_7_19 | -
DAGK141: Diacylglycerol kinase (n-C14:1) | 1,2-Diacyl-sn-glycerol (ditetradec-7-enoyl, n-C14:1) + ATP → ADP + H+ + 1,2-ditetradec-7-enoyl-sn-glycerol 3-phosphate | cytosol | - | - | -
DASYN141: CDP-diacylglycerol synthetase (n-C14:1) | CTP + H+ + 1,2-ditetradec-7-enoyl-sn-glycerol 3-phosphate → CDP-1,2-ditetradec-7-enoylglycerol + Diphosphate | cytosol | 2.7.7.41 | k141_3_9 | -
PGSA141: Phosphatidylglycerol synthase (n-C14:1) | CDP-1,2-ditetradec-7-enoylglycerol + Glycerol 3-phosphate → CMP + H+ + Phosphatidylglycerophosphate (ditetradec-7-enoyl, n-C14:1) | cytosol | - | k141_5_46 or k141_7_19 | -
DAGK160: Diacylglycerol kinase (n-C16:0) | 1,2-Diacyl-sn-glycerol (dihexadecanoyl, n-C16:0) + ATP → ADP + H+ + 1,2-dihexadecanoyl-sn-glycerol 3-phosphate | cytosol | 2.7.1.107 | - | -
DASYN160: CDP-diacylglycerol synthetase (n-C16:0) | CTP + H+ + 1,2-dihexadecanoyl-sn-glycerol 3-phosphate → CDP-1,2-dihexadecanoylglycerol + Diphosphate | cytosol | 2.7.7.41 | k141_3_9 | -
CDAPPA160: CDP-Diacylglycerol pyrophostatase (n-C16:0) | CDP-1,2-dihexadecanoylglycerol + H2O → CMP + 2 H+ + 1,2-dihexadecanoyl-sn-glycerol 3-phosphate | cytosol | 3.6.1.26 | - | -
PGSA160: Phosphatidylglycerol synthase (n-C16:0) | CDP-1,2-dihexadecanoylglycerol + Glycerol 3-phosphate → CMP + H+ + Phosphatidylglycerophosphate (dihexadecanoyl, n-C16:0) | cytosol | 2.7.8.5 | k141_5_46 or k141_7_19 | -
PGPP160: Phosphatidylglycerol phosphate phosphatase (n-C16:0) | H2O + Phosphatidylglycerophosphate (dihexadecanoyl, n-C16:0) → Phosphatidylglycerol (dihexadecanoyl, n-C16:0) + Phosphate | cytosol | 3.1.3.27 | k141_8_15 | -
DAGK161: Diacylglycerol kinase (n-C16:1) | 1,2-Diacyl-sn-glycerol (dihexadec-9-enoyl, n-C16:1) + ATP → ADP + H+ + 1,2-dihexadec-9-enoyl-sn-glycerol 3-phosphate | cytosol | - | - | -
DASYN161: CDP-diacylglycerol synthetase (n-C16:1) | CTP + H+ + 1,2-dihexadec-9-enoyl-sn-glycerol 3-phosphate → CDP-1,2-dihexadec-9-enoylglycerol + Diphosphate | cytosol | 2.7.7.41 | k141_3_9 | -
PGSA161: Phosphatidylglycerol synthase (n-C16:1) | CDP-1,2-dihexadec-9-enoylglycerol + Glycerol 3-phosphate → CMP + H+ + Phosphatidylglycerophosphate (dihexadec-9-enoyl, n-C16:1) | cytosol | 2.7.8.5 | k141_5_46 or k141_7_19 | -
DAGK180: Diacylglycerol kinase (n-C18:0) | 1,2-Diacyl-sn-glycerol (dioctadecanoyl, n-C18:0) + ATP → ADP + H+ + 1,2-dioctadecanoyl-sn-glycerol 3-phosphate | cytosol | - | - | -
DASYN180: CDP-diacylglycerol synthetase (n-C18:0) | CTP + H+ + 1,2-dioctadecanoyl-sn-glycerol 3-phosphate → CDP-1,2-dioctadecanoylglycerol + Diphosphate | cytosol | 2.7.7.41 | k141_3_9 | -
PGSA180: Phosphatidylglycerol synthase (n-C18:0) | CDP-1,2-dioctadecanoylglycerol + Glycerol 3-phosphate → CMP + H+ + Phosphatidylglycerophosphate (dioctadecanoyl, n-C18:0) | cytosol | 2.7.8.5 | k141_5_46 or k141_7_19 | -
DAGK181: Diacylglycerol kinase (n-C18:1) | 1,2-Diacyl-sn-glycerol (dioctadec-11-enoyl, n-C18:1) + ATP → ADP + H+ + 1,2-dioctadec-11-enoyl-sn-glycerol 3-phosphate | cytosol | - | - | -
DASYN181: CDP-diacylglycerol synthetase (n-C18:1) | CTP + H+ + 1,2-dioctadec-11-enoyl-sn-glycerol 3-phosphate → CDP-1,2-dioctadec-11-enoylglycerol + Diphosphate | cytosol | 2.7.7.41 | k141_3_9 | -
PGSA181: Phosphatidylglycerol synthase (n-C18:1) | CDP-1,2-dioctadec-11-enoylglycerol + Glycerol 3-phosphate → CMP + H+ + Phosphatidylglycerophosphate (dioctadec-11-enoyl, n-C18:1) | cytosol | 2.7.8.5 | k141_5_46 or k141_7_19 | -
G3PD1ir: Glycerol 3 phosphate dehydrogenase  NAD | Dihydroxyacetone phosphate + H+ + NADH ⇌ Glycerol 3-phosphate + NAD+ | cytosol | 1.1.1.8, 1.1.1.94 | k141_18_27 | -
G3PAT120: Glycerol-3-phosphate acyltransferase (C12:0) | Dodecanoyl-ACP (n-C12:0ACP) + Glycerol 3-phosphate → 1-dodecanoyl-sn-glycerol 3-phosphate + Acyl carrier protein | cytosol | 2.3.1.15 | - | -
AGPAT120: 1-tetradecanoyl-sn-glycerol 3-phosphate O-acyltransferase (n-C12:0) | 1-dodecanoyl-sn-glycerol 3-phosphate + Dodecanoyl-ACP (n-C12:0ACP) → Acyl carrier protein + 1,2-didodecanoyl-sn-glycerol 3-phosphate | cytosol | 2.3.1.51 | k141_5_35 | -
DASYN120: CDP-diacylglycerol synthetase (n-C12:0) | CTP + H+ + 1,2-didodecanoyl-sn-glycerol 3-phosphate → CDP-1,2-didodecanoylglycerol + Diphosphate | cytosol | 2.7.7.41 | k141_3_9 | -
PGSA120: Phosphatidylglycerol synthase (n-C12:0) | CDP-1,2-didodecanoylglycerol + Glycerol 3-phosphate → CMP + H+ + Phosphatidylglycerophosphate (didodecanoyl, n-C12:0) | cytosol | 2.7.8.5 | k141_5_46 or k141_7_19 | -
G3PAT141: Glycerol-3-phosphate acyltransferase (C14:1) | Glycerol 3-phosphate + Cis-tetradec-7-enoyl-[acyl-carrier protein] (n-C14:1) → 1-tetradec-7-enoyl-sn-glycerol 3-phosphate + Acyl carrier protein | cytosol | 2.3.1.15 | - | -
AGPAT141: 1-tetradec-7-enoyl-sn-glycerol 3-phosphate O-acyltransferase (n-C14:1) | 1-tetradec-7-enoyl-sn-glycerol 3-phosphate + Cis-tetradec-7-enoyl-[acyl-carrier protein] (n-C14:1) → Acyl carrier protein + 1,2-ditetradec-7-enoyl-sn-glycerol 3-phosphate | cytosol | 2.3.1.51 | k141_5_35 | -
G3PAT161: Glycerol-3-phosphate acyltransferase (C16:1) | Glycerol 3-phosphate + Cis-hexadec-9-enoyl-[acyl-carrier protein] (n-C16:1) → 1-hexadec-9-enoyl-sn-glycerol 3-phosphate + Acyl carrier protein | cytosol | 2.3.1.15 | - | -
AGPAT161: 1-hexadec-7-enoyl-sn-glycerol 3-phosphate O-acyltransferase (n-C16:1) | 1-hexadec-9-enoyl-sn-glycerol 3-phosphate + Cis-hexadec-9-enoyl-[acyl-carrier protein] (n-C16:1) → Acyl carrier protein + 1,2-dihexadec-9-enoyl-sn-glycerol 3-phosphate | cytosol | 2.3.1.51 | k141_5_35 | -
GPDDA1: Glycerophosphodiester phosphodiesterase (Glycerophosphocholine) | Sn-Glycero-3-phosphocholine + H2O → Choline + Glycerol 3-phosphate + H+ | cytosol | 3.1.4.2, 3.1.4.46 | k141_18_29 or k141_18_3 | -
GPDDA2: Glycerophosphodiester phosphodiesterase (Glycerophosphoethanolamine) | Sn-Glycero-3-phosphoethanolamine + H2O → Ethanolamine + Glycerol 3-phosphate + H+ | cytosol | 3.1.4.2, 3.1.4.46 | k141_18_29 | -
GPDDA5: Glycerophosphodiester phosphodiesterase (Glycerophosphoinositol) | Sn-Glycero-3-phospho-1-inositol + H2O → Glycerol 3-phosphate + H+ + Myo-Inositol | cytosol | 3.1.4.44 | k141_18_29 | -
LPLIPAL2G141: Lysophospholipase L2 (2-acylglycerophosphoglycerol, n-C14:1) | 2-Acyl-sn-glycero-3-phosphoglycerol (n-C14:1) + H2O → Glycerophosphoglycerol + H+ + Tetradecenoate (n-C14:1) | cytosol | - | - | -
GPDDA4: Glycerophosphodiester phosphodiesterase (Glycerophosphoglycerol) | Glycerophosphoglycerol + H2O → Glycerol 3-phosphate + Glycerol + H+ | cytosol | 3.1.4.46 | k141_18_29 | -
2AGPEAT141: 2-acyl-glycerophospho-ethanolamine acyltransferase (n-C14:1) | 2-Acyl-sn-glycero-3-phosphoethanolamine (n-C14:1) + ATP + Tetradecenoate (n-C14:1) → AMP + Phosphatidylethanolamine (ditetradec-7-enoyl, n-C14:1) + Diphosphate | cytosol | - | k141_26_69 | -
2AGPGAT141: 2-acyl-glycerophospho-glycerol acyltransferase (n-C14:1) | 2-Acyl-sn-glycero-3-phosphoglycerol (n-C14:1) + ATP + Tetradecenoate (n-C14:1) → AMP + Phosphatidylglycerol (ditetradec-7-enoyl, n-C14:1) + Diphosphate | cytosol | - | k141_26_69 | -
LPLIPAL2G161: Lysophospholipase L2 (2-acylglycerophosphoglycerol, n-C16:1) | 2-Acyl-sn-glycero-3-phosphoglycerol (n-C16:1) + H2O → Glycerophosphoglycerol + H+ + Hexadecenoate (n-C16:1) | cytosol | - | - | -
2AGPEAT161: 2-acyl-glycerophospho-ethanolamine acyltransferase (n-C16:1) | 2-Acyl-sn-glycero-3-phosphoethanolamine (n-C16:1) + ATP + Hexadecenoate (n-C16:1) → AMP + Phosphatidylethanolamine (dihexadec-9enoyl, n-C16:1) + Diphosphate | cytosol | - | k141_26_69 | -
2AGPGAT161: 2-acyl-glycerophospho-glycerol acyltransferase (n-C16:1) | 2-Acyl-sn-glycero-3-phosphoglycerol (n-C16:1) + ATP + Hexadecenoate (n-C16:1) → AMP + Phosphatidylglycerol (dihexadec-9-enoyl, n-C16:1) + Diphosphate | cytosol | - | k141_26_69 | -
PAPA141pp: Phosphatidate phosphatase (periplasmic, n-C14:1) | H2O + 1,2-ditetradec-7-enoyl-sn-glycerol 3-phosphate → 1,2-Diacyl-sn-glycerol (ditetradec-7-enoyl, n-C14:1) + Phosphate | periplasm | - | - | -
PAPA160pp: Phosphatidate phosphatase (periplasmic, n-C16:0) | H2O + 1,2-dihexadecanoyl-sn-glycerol 3-phosphate → 1,2-Diacyl-sn-glycerol (dihexadecanoyl, n-C16:0) + Phosphate | periplasm | 3.1.3.4 | - | -
PAPA161pp: Phosphatidate phosphatase (periplasmic, n-C16:1) | H2O + 1,2-dihexadec-9-enoyl-sn-glycerol 3-phosphate → 1,2-Diacyl-sn-glycerol (dihexadec-9-enoyl, n-C16:1) + Phosphate | periplasm | - | - | -
PGPP120pp: Phosphatidylglycerol phosphate phosphatase (periplasm, n-C14:0) | H2O + Phosphatidylglycerophosphate (didodecanoyl, n-C12:0) → Phosphatidylglycerol (didodecanoyl, n-C12:0) + Phosphate | periplasm | 3.1.3.27 | - | -
PLIPA1G120pp: Phospholipase A1 (phosphatidylglycerol, n-C12:0) (periplasm) | H2O + Phosphatidylglycerol (didodecanoyl, n-C12:0) → 2-Acyl-sn-glycero-3-phosphoglycerol (n-C12:0) + Dodecanoate (n-C12:0) + H+ | periplasm | - | - | -
PLIPA2G120pp: Phospholipase A2 (phosphatidylglycerol, n-C12:0) (periplasm) | H2O + Phosphatidylglycerol (didodecanoyl, n-C12:0) → 1-Acyl-sn-glycero-3-phosphoglycerol (n-C12:0) + Dodecanoate (n-C12:0) + H+ | periplasm | - | - | -
LPLIPAL1G120pp: Lysophospholipase L1 (2-acylglycerophosphoglycerol, n-C12:0) (periplasm) | 1-Acyl-sn-glycero-3-phosphoglycerol (n-C12:0) + H2O → Dodecanoate (n-C12:0) + Glycerophosphoglycerol + H+ | periplasm | - | - | -
PGPP140pp: Phosphatidylglycerol phosphate phosphatase (periplasm, n-C14:0) | H2O + Phosphatidylglycerophosphate (ditetradecanoyl, n-C14:0) → Phosphatidylglycerol (ditetradecanoyl, n-C14:0) + Phosphate | periplasm | - | - | -
CLPNS140pp: Cardiolipin synthase (periplasmic, n-C14:0) | 2 Phosphatidylglycerol (ditetradecanoyl, n-C14:0) ⇌ Cardiolipin (tetratetradecanoyl, n-C14:0) + Glycerol | periplasm | - | - | -
CLPNH140pp: Cardiolipin hydrolase (periplasm, n-C14:0) | Cardiolipin (tetratetradecanoyl, n-C14:0) + H2O → H+ + 1,2-ditetradecanoyl-sn-glycerol 3-phosphate + Phosphatidylglycerol (ditetradecanoyl, n-C14:0) | periplasm | - | - | -
PAPA140pp: Phosphatidate phosphatase (periplasmic, n-C14:0) | H2O + 1,2-ditetradecanoyl-sn-glycerol 3-phosphate → 1,2-Diacyl-sn-glycerol (ditetradecanoyl, n-C14:0) + Phosphate | periplasm | - | - | -
PLIPA1G140pp: Phospholipase A1 (phosphatidylglycerol, n-C14:0) (periplasm) | H2O + Phosphatidylglycerol (ditetradecanoyl, n-C14:0) → 2-Acyl-sn-glycero-3-phosphoglycerol (n-C14:0) + H+ + Tetradecanoate (n-C14:0) | periplasm | - | - | -
CLPNS180pp: Cardiolipin synthase (periplasmic, n-C18:0) | 2 Phosphatidylglycerol (dioctadecanoyl, n-C18:0) ⇌ Cardiolipin (tetraoctadecanoyl, n-C18:0) + Glycerol | periplasm | - | - | -
CLPNH180pp: Cardiolipin hydrolase (periplasm, n-C18:0) | Cardiolipin (tetraoctadecanoyl, n-C18:0) + H2O → H+ + 1,2-dioctadecanoyl-sn-glycerol 3-phosphate + Phosphatidylglycerol (dioctadecanoyl, n-C18:0) | periplasm | - | - | -
PAPA180pp: Phosphatidate phosphatase (periplasmic, n-C18:0) | H2O + 1,2-dioctadecanoyl-sn-glycerol 3-phosphate → 1,2-Diacyl-sn-glycerol (dioctadecanoyl, n-C18:0) + Phosphate | periplasm | - | - | -
PLIPA1G180pp: Phospholipase A1 (phosphatidylglycerol, n-C18:0) (periplasm) | H2O + Phosphatidylglycerol (dioctadecanoyl, n-C18:0) → 2-Acyl-sn-glycero-3-phosphoglycerol (n-C18:0) + H+ + Octadecanoate (n-C18:0) | periplasm | - | - | -
CLPNS181pp: Cardiolipin synthase (periplasmic, n-C18:1) | 2 Phosphatidylglycerol (dioctadec-11-enoyl, n-C18:1) ⇌ Cardiolipin (tetraoctadec-11-enoyl, n-C18:1) + Glycerol | periplasm | - | - | -
CLPNH181pp: Cardiolipin hydrolase (periplasm, n-C18:1) | Cardiolipin (tetraoctadec-11-enoyl, n-C18:1) + H2O → H+ + 1,2-dioctadec-11-enoyl-sn-glycerol 3-phosphate + Phosphatidylglycerol (dioctadec-11-enoyl, n-C18:1) | periplasm | - | - | -
PAPA181pp: Phosphatidate phosphatase (periplasmic, n-C18:1) | H2O + 1,2-dioctadec-11-enoyl-sn-glycerol 3-phosphate → 1,2-Diacyl-sn-glycerol (dioctadec-11-enoyl, n-C18:1) + Phosphate | periplasm | - | - | -
PLIPA1G181pp: Phospholipase A1 (phosphatidylglycerol, n-C18:1) (periplasm) | H2O + Phosphatidylglycerol (dioctadec-11-enoyl, n-C18:1) → 2-Acyl-sn-glycero-3-phosphoglycerol (n-C18:1) + H+ + Octadecenoate (n-C18:1) | periplasm | - | - | -
PGPP141pp: Phosphatidylglycerol phosphate phosphatase (periplasm, n-C14:1) | H2O + Phosphatidylglycerophosphate (ditetradec-7-enoyl, n-C14:1) → Phosphatidylglycerol (ditetradec-7-enoyl, n-C14:1) + Phosphate | periplasm | - | - | -
PLIPA1G141pp: Phospholipase A1 (phosphatidylglycerol, n-C14:1) (periplasm) | H2O + Phosphatidylglycerol (ditetradec-7-enoyl, n-C14:1) → 2-Acyl-sn-glycero-3-phosphoglycerol (n-C14:1) + H+ + Tetradecenoate (n-C14:1) | periplasm | - | - | -
PGPP160pp: Phosphatidylglycerol phosphate phosphatase (periplasm, n-C16:0) | H2O + Phosphatidylglycerophosphate (dihexadecanoyl, n-C16:0) → Phosphatidylglycerol (dihexadecanoyl, n-C16:0) + Phosphate | periplasm | 3.1.3.27 | - | -
PLIPA1G160pp: Phospholipase A1 (phosphatidylglycerol, n-C16:0) (periplasm) | H2O + Phosphatidylglycerol (dihexadecanoyl, n-C16:0) → 2-Acyl-sn-glycero-3-phosphoglycerol (n-C16:0) + H+ + Hexadecanoate (n-C16:0) | periplasm | - | - | -
PGPP161pp: Phosphatidylglycerol phosphate phosphatase (periplasm, n-C16:1) | H2O + Phosphatidylglycerophosphate (dihexadec-9-enoyl, n-C16:1) → Phosphatidylglycerol (dihexadec-9-enoyl, n-C16:1) + Phosphate | periplasm | 3.1.3.27 | - | -
PLIPA1G161pp: Phospholipase A1 (phosphatidylglycerol, n-C16:1) (periplasm) | H2O + Phosphatidylglycerol (dihexadec-9-enoyl, n-C16:1) → 2-Acyl-sn-glycero-3-phosphoglycerol (n-C16:1) + H+ + Hexadecenoate (n-C16:1) | periplasm | - | - | -
PGPP180pp: Phosphatidylglycerol phosphate phosphatase (periplasm, n-C18:0) | H2O + Phosphatidylglycerophosphate (dioctadecanoyl, n-C18:0) → Phosphatidylglycerol (dioctadecanoyl, n-C18:0) + Phosphate | periplasm | 3.1.3.27 | - | -
PGPP181pp: Phosphatidylglycerol phosphate phosphatase (periplasm, n-C18:1) | H2O + Phosphatidylglycerophosphate (dioctadec-11-enoyl, n-C18:1) → Phosphatidylglycerol (dioctadec-11-enoyl, n-C18:1) + Phosphate | periplasm | 3.1.3.27 | - | -
PLIPA1E120pp: Phospholipase A1 (phosphatidylethanolamine, n-C12:0) (periplasm) | H2O + Phosphatidylethanolamine (didodecanoyl, n-C12:0) → 2-Acyl-sn-glycero-3-phosphoethanolamine (n-C12:0) + Dodecanoate (n-C12:0) + H+ | periplasm | - | - | -
PLIPA1E140pp: Phospholipase A1 (phosphatidylethanolamine, n-C14:0) (periplasm) | H2O + Phosphatidylethanolamine (ditetradecanoyl, n-C14:0) → 2-Acyl-sn-glycero-3-phosphoethanolamine (n-C14:0) + H+ + Tetradecanoate (n-C14:0) | periplasm | - | - | -
PLIPA1E141pp: Phospholipase A1 (phosphatidylethanolamine, n-C14:1) (periplasm) | H2O + Phosphatidylethanolamine (ditetradec-7-enoyl, n-C14:1) → 2-Acyl-sn-glycero-3-phosphoethanolamine (n-C14:1) + H+ + Tetradecenoate (n-C14:1) | periplasm | - | - | -
PLIPA1E160pp: Phospholipase A1 (phosphatidylethanolamine, n-C16:0) (periplasm) | H2O + Phosphatidylethanolamine (dihexadecanoyl, n-C16:0) → 2-Acyl-sn-glycero-3-phosphoethanolamine (n-C16:0) + H+ + Hexadecanoate (n-C16:0) | periplasm | 3.1.1.32 | - | -
PLIPA1E161pp: Phospholipase A1 (phosphatidylethanolamine, n-C16:1) (periplasm) | H2O + Phosphatidylethanolamine (dihexadec-9enoyl, n-C16:1) → 2-Acyl-sn-glycero-3-phosphoethanolamine (n-C16:1) + H+ + Hexadecenoate (n-C16:1) | periplasm | - | - | -
PLIPA1E180pp: Phospholipase A1 (phosphatidylethanolamine, n-C18:0) (periplasm) | H2O + Phosphatidylethanolamine (dioctadecanoyl, n-C18:0) → 2-Acyl-sn-glycero-3-phosphoethanolamine (n-C18:0) + H+ + Octadecanoate (n-C18:0) | periplasm | 3.1.1.32 | - | -
PLIPA1E181pp: Phospholipase A1 (phosphatidylethanolamine, n-C18:1) (periplasm) | H2O + Phosphatidylethanolamine (dioctadec-11-enoyl, n-C18:1) → 2-Acyl-sn-glycero-3-phosphoethanolamine (n-C18:1) + H+ + Octadecenoate (n-C18:1) | periplasm | - | - | -
PLIPA2A120pp: Phospholipase A2 (phosphatidate, n-C12:0) (periplasm) | H2O + 1,2-didodecanoyl-sn-glycerol 3-phosphate → 1-dodecanoyl-sn-glycerol 3-phosphate + Dodecanoate (n-C12:0) + H+ | periplasm | 3.1.1.4 | - | -
LPLIPAL1A120pp: Lysophospholipase L1 (2-acylglycerophosphotidate, n-C12:0) (periplasm) | 1-dodecanoyl-sn-glycerol 3-phosphate + H2O → Dodecanoate (n-C12:0) + Glycerol 3-phosphate + H+ | periplasm | 3.1.1.5 | - | -